Pathway: Histidine metabolism - Pseudomonas sp. AN-1
KEGG pathway psao00340
Organism: Pseudomonas sp. AN-1 (Prokaryotes > Bacteria > other Gammaproteobacteria > Pseudomonas)
The steps and any description are KEGG's general ones. This genome's genes are matched to them by orthology.
Only part of this genome's gene assignments is listed here.
Class: Metabolism > Amino acid metabolism

[Histidine biosynthesis, PRPP => histidine (module M00026, complete in this genome)]
(1) 5-Phospho-alpha-D-ribose 1-diphosphate <=> 1-(5-Phospho-D-ribosyl)-ATP. 1-(5-Phospho-D-ribosyl)-ATP + Diphosphate <=> ATP + 5-Phospho-alpha-D-ribose 1-diphosphate (R01071, EC 2.4.2.17). Catalysed by ATP phosphoribosyltransferase: hisG (SK095_19445).
(2) 1-(5-Phospho-D-ribosyl)-ATP => Phosphoribosyl-AMP. 1-(5-Phospho-D-ribosyl)-ATP + H2O <=> Phosphoribosyl-AMP + Diphosphate (R04035, EC 3.6.1.31). Catalysed by phosphoribosyl-ATP pyrophosphohydrolase: SK095_18265.
(3) Phosphoribosyl-AMP => 5-(5-Phospho-D-ribosylaminoformimino)-1-(5-phosphoribosyl)-imidazole-4-carboxamide. Phosphoribosyl-AMP + H2O <=> 5-(5-Phospho-D-ribosylaminoformimino)-1-(5-phosphoribosyl)-imidazole-4-carboxamide (R04037, EC 3.5.4.19). Catalysed by phosphoribosyl-AMP cyclohydrolase: hisI (SK095_18270).
(4) 5-(5-Phospho-D-ribosylaminoformimino)-1-(5-phosphoribosyl)-imidazole-4-carboxamide <=> N-(5'-Phospho-D-1'-ribulosylformimino)-5-amino-1-(5''-phospho-D-ribosyl)-4-imidazolecarboxamide (R04640, EC 5.3.1.16). Catalysed by phosphoribosylformimino-5-aminoimidazole carboxamide ribotide isomerase: hisA (SK095_17345).
(5) N-(5'-Phospho-D-1'-ribulosylformimino)-5-amino-1-(5''-phospho-D-ribosyl)-4-imidazolecarboxamide => D-erythro-1-(Imidazol-4-yl)glycerol 3-phosphate. N-(5'-Phospho-D-1'-ribulosylformimino)-5-amino-1-(5''-phospho-D-ribosyl)-4-imidazolecarboxamide + L-Glutamine <=> D-erythro-1-(Imidazol-4-yl)glycerol 3-phosphate + 1-(5'-Phosphoribosyl)-5-amino-4-imidazolecarboxamide + L-Glutamate (R04558, EC 4.3.2.10). Catalysed by imidazole glycerol-phosphate synthase subunit HisF: hisF (SK095_17350); imidazole glycerol-phosphate synthase subunit HisH: hisH (SK095_17335).
(6) D-erythro-1-(Imidazol-4-yl)glycerol 3-phosphate => 3-(Imidazol-4-yl)-2-oxopropyl phosphate. D-erythro-1-(Imidazol-4-yl)glycerol 3-phosphate <=> 3-(Imidazol-4-yl)-2-oxopropyl phosphate + H2O (R03457, EC 4.2.1.19). Catalysed by imidazoleglycerol-phosphate dehydratase: hisB (SK095_17330).
(7) 3-(Imidazol-4-yl)-2-oxopropyl phosphate <=> L-Histidinol phosphate. L-Histidinol phosphate + 2-Oxoglutarate <=> 3-(Imidazol-4-yl)-2-oxopropyl phosphate + L-Glutamate (R03243, EC 2.6.1.9). Catalysed by histidinol-phosphate aminotransferase: hisC (SK095_10690), hisC (SK095_19455).
(8) L-Histidinol phosphate => L-Histidinol. L-Histidinol phosphate + H2O <=> L-Histidinol + Orthophosphate (R03013, EC 3.1.3.15). Catalysed by histidinol-phosphatase: hisN (SK095_09395); histidinol-phosphatase: SK095_17190, SK095_21395.
(9) L-Histidinol => L-Histidinal. L-Histidinol + NAD+ <=> L-Histidinal + NADH + H+ (R03012, EC 1.1.1.23). Catalysed by histidinol dehydrogenase: hisD (SK095_19450).
(10) L-Histidinal => L-Histidine. L-Histidinal + H2O + NAD+ <=> L-Histidine + NADH + H+ (R01163, EC 1.1.1.23). Catalysed by histidinol dehydrogenase: hisD.

[Histidine degradation, histidine => N-formiminoglutamate => glutamate (module M00045, complete in this genome)]
(1) L-Histidine => Urocanate. L-Histidine <=> Urocanate + Ammonia (R01168, EC 4.3.1.3). Catalysed by histidine ammonia-lyase: hutH (SK095_14170).
(2) Urocanate => 4-Imidazolone-5-propanoate. 4-Imidazolone-5-propanoate <=> Urocanate + H2O (R02914, EC 4.2.1.49). Catalysed by urocanate hydratase: hutU (SK095_14165).
(3) 4-Imidazolone-5-propanoate => N-Formimino-L-glutamate. 4-Imidazolone-5-propanoate + H2O <=> N-Formimino-L-glutamate (R02288, EC 3.5.2.7). Catalysed by imidazolonepropionase: hutI (SK095_14155).
(4) N-Formimino-L-glutamate => N-Formyl-L-glutamate. Reaction R02286.
(5) N-Formyl-L-glutamate => L-Glutamate. Reaction R00525.
Alternative to steps 4-5: N-Formimino-L-glutamate => L-Glutamate. N-Formimino-L-glutamate + H2O <=> L-Glutamate + Formamide (R02285, EC 3.5.3.8). Catalysed by formiminoglutamase: hutG (SK095_14160).

[Further reactions]
L-Glutamate + L-Cysteine => gamma-L-Glutamyl-L-cysteine. ATP + L-Glutamate + L-Cysteine <=> ADP + Orthophosphate + gamma-L-Glutamyl-L-cysteine (R00894, EC 6.3.2.2). Catalysed by glutamate---cysteine ligase: gshA (SK095_17620).
N-Methylhistamine => Methylimidazole acetaldehyde. N-Methylhistamine + H2O + Oxygen <=> Methylimidazole acetaldehyde + Ammonia + Hydrogen peroxide (R04674, EC 1.4.3.4). Catalysed by monoamine oxidase: SK095_12265.

[Modules complete in this genome]
Histidine biosynthesis, PRPP => histidine (M00026)
Histidine degradation, histidine => N-formiminoglutamate => glutamate (M00045)
